EMBL GEMs Rothia dentocariosa ATCC 17931: Nitrogen metabolism
Organism: Rothia dentocariosa ATCC 17931
7 reactions and 5 genes.
The model file names no subsystems; reactions are grouped by the subsystem or pathway that their identifiers have in BiGG, VMH, KEGG or MetaCyc, so a group may be only a fragment of its pathway.

1. Agmatine deaminase, EC 3.5.3.12
   Agmatine + H2O => H+ + Ammonium + N-Carbamoylputrescine  (cytosol)

2. N-carbamoylputrescine amidohydrolase
   2 H+ + 2 H2O + N-Carbamoylputrescine => Bicarbonate + Ammonium + Putrescine  (cytosol)

3. GLYCL 2, EC 2.1.2.10
   CO2 + 5,10-Methylenetetrahydrofolate + NADH + Ammonium => Glycine + NAD+ + 5,6,7,8-Tetrahydrofolate  (cytosol)
   Genes: gcvT

4. Carboxylic acid dissociation
   CO2 + H2O <=> Carbonic acid  (cytosol)
   Genes: HMPREF0733_RS06600 or WP_041321910.1

5. Nitric oxide dioxygenase, EC 1.14.12.17
   NADH + 2 Nitric oxide + 2 O2 => H+ + NAD+ + 2 Nitrate  (cytosol)
   Genes: HMPREF0733_RS05890

6. Nitric oxide dioxygenase, EC 1.14.12.17
   NADPH + 2 Nitric oxide + 2 O2 => H+ + NADP+ + 2 Nitrate  (cytosol)
   Genes: HMPREF0733_RS05890

7. Nitric Oxide reductase (cytochrome b) periplasmic
   Menaquinol 8 [cytosol] + 2 Nitric oxide [periplasm] => Menaquinone 8 [cytosol] + H2O [periplasm] + Nitrous oxide [periplasm]
   Genes: HMPREF0733_RS08905